AGORA 1.03 Ruminococcaceae bacterium D16: Starch and sucrose metabolism
Organism: Ruminococcaceae bacterium D16
12 reactions and 10 genes.

1. Amylomaltase (maltotriose), EC 2.4.1.25
   Maltose + maltotriose → D-glucose + Maltotetraose  (cytosol)
   Genes: 552398.3.peg.1748

2. beta-glucosidase (methyl-alpha-D-glucoside)
   H2O + alpha-Methyl-D-glucoside ⇌ D-glucose + methanol  (cytosol)
   Genes: (552398.3.peg.2287 and 552398.3.peg.2288) or 552398.3.peg.2624 or (552398.3.peg.917 and 552398.3.peg.919)

3. beta-glucosidase
   H2O + beta-Methylglucoside ⇌ D-glucose + methanol  (cytosol)
   Genes: (552398.3.peg.2287 and 552398.3.peg.2288) or 552398.3.peg.2624 or (552398.3.peg.917 and 552398.3.peg.919)

4. Amylomaltase (maltotetraose), EC 2.4.1.25
   Maltose + Maltotetraose → D-glucose + maltopentaose  (cytosol)
   Genes: 552398.3.peg.1748

5. Amylomaltase (maltopentaose), EC 2.4.1.25
   Maltose + maltopentaose → D-glucose + Maltohexaose  (cytosol)
   Genes: 552398.3.peg.1748

6. Amylomaltase (maltohexaose), EC 2.4.1.25
   Maltose + Maltohexaose → D-glucose + maltoheptaose  (cytosol)
   Genes: 552398.3.peg.1748

7. 1,4-beta-D-Glucan glucohydrolase, EC 3.2.1.21, 3.2.1.74
   cellobiose + H2O → 2 D-glucose  (cytosol)
   Genes: (552398.3.peg.2287 and 552398.3.peg.2288) or 552398.3.peg.2624 or (552398.3.peg.917 and 552398.3.peg.919)

8. 1,4-beta-D-Glucan glucohydrolase, reversible
   cellobiose + H2O ⇌ 2 beta D-glucose  (cytosol)
   Genes: (552398.3.peg.2287 and 552398.3.peg.2288) or 552398.3.peg.2624 or (552398.3.peg.917 and 552398.3.peg.919)

9. beta-fructofuranosidase, EC 3.2.1.26
   H2O + Sucrose 6-phosphate → D-Fructose + D-Glucose 6-phosphate  (cytosol)
   Genes: 552398.3.peg.149

10. maltose O-acetyltransferase, EC 2.3.1.79
   Acetyl-CoA + Maltose ⇌ Acetyl-maltose + CoA  (cytosol)
   Genes: 552398.3.peg.508

11. Glycogen phosphorylase
   Glycogen + H+ + phosphate ⇌ D-Glucose 1-phosphate + glycogen(n-1)  (cytosol)
   Genes: 552398.3.peg.2227

12. Glycogen synthase ADPGlc
   ADP alpha-D-glucoside(2-) + glycogen(n-1) ⇌ ADP + Glycogen  (cytosol)
   Genes: 552398.3.peg.2229

Genes: 552398.3.peg.1748, 552398.3.peg.2287, 552398.3.peg.2288, 552398.3.peg.2624, 552398.3.peg.917, 552398.3.peg.919, 552398.3.peg.149, 552398.3.peg.2227, 552398.3.peg.2229, 552398.3.peg.508